Pathway: Nitrogen cycle - Burkholderia plantarii PG1
KEGG pathway bgp01310
Organism: Burkholderia plantarii PG1 (Prokaryotes > Bacteria > Betaproteobacteria > Burkholderia)
The steps and any description are KEGG's general ones. This genome's genes are matched to them by orthology.
Class: Pathway map

[Dissimilatory nitrate reduction, nitrate => ammonia (module M00530, complete in this genome)]
1) Nitrate => Nitrite. Nitrite + Acceptor + H2O <=> Nitrate + Reduced acceptor (R00798, EC 1.7.99.-). Catalysed by nitrate reductase / nitrite oxidoreductase, alpha subunit: narg (BGL_2c23280); nitrate reductase / nitrite oxidoreductase, beta subunit: narH (BGL_2c23290); nitrate reductase gamma subunit: narI (BGL_2c23310). Alternatively: Nitrate + Hydroquinone <=> Nitrite + Quinone + H2O (R09497, EC 1.7.5.1). Catalysed by nitrate reductase / nitrite oxidoreductase, alpha subunit: narg; nitrate reductase / nitrite oxidoreductase, beta subunit: narH; nitrate reductase gamma subunit: narI.
2) Nitrite => Ammonia. Ammonia + 3 NAD+ + 2 H2O <=> Nitrite + 3 NADH + 3 H+ (R00787, EC 1.7.1.15). Catalysed by nitrite reductase (NADH) large subunit: nirB (BGL_2c16810); nitrite reductase (NADH) small subunit: nirD (BGL_2c16800).

[Modules complete in this genome]
* Dissimilatory nitrate reduction, nitrate => ammonia (M00530)
